A KEGG organism pathway
Organism: Sphingobium sp. YG1 (Prokaryotes > Bacteria > Alphaproteobacteria > Sphingobium)
Derived from the reference map by orthology, which does not show that the pathway is active here.

Reaction sequence 1:
1. Sulfate => Adenylyl sulfate. ATP + Sulfate <=> Diphosphate + Adenylyl sulfate (R00529, EC 2.7.7.4). Catalysed by bifunctional enzyme CysN/CysC: YGS_C2P0957; sulfate adenylyltransferase subunit 2: YGS_C2P0958.
2. Adenylyl sulfate => 3'-Phosphoadenylyl sulfate. ATP + Adenylyl sulfate <=> ADP + 3'-Phosphoadenylyl sulfate (R00509, EC 2.7.1.25). Catalysed by bifunctional enzyme CysN/CysC: YGS_C2P0957.
3. 3'-Phosphoadenylyl sulfate => Sulfite. Thioredoxin + 3'-Phosphoadenylyl sulfate <=> Thioredoxin disulfide + Sulfite + Adenosine 3',5'-bisphosphate (R02021, EC 1.8.4.8). Catalysed by phosphoadenosine phosphosulfate reductase: YGS_C1P0526.
4. Sulfite => Hydrogen sulfide. Hydrogen sulfide + 3 NADP+ + 3 H2O <=> Sulfite + 3 NADPH + 3 H+ (R00858, EC 1.8.1.2). Catalysed by sulfite reductase (NADPH) flavoprotein alpha-component: YGS_C2P0404; sulfite reductase (NADPH) hemoprotein beta-component: YGS_C1P0529, YGS_C2P0678.

Further reactions:
  Hydrogen sulfide => L-Cysteine. O-Acetyl-L-serine + Hydrogen sulfide <=> L-Cysteine + Acetate (R00897, EC 2.5.1.47). Catalysed by cysteine synthase: YGS_C1P1730, YGS_C1P1851.

Name of this pathway: Sulfur cycle - Sphingobium sp. YG1
KEGG pathway spyg01320
Class: Pathway map

Modules complete in this genome:
  Cysteine biosynthesis, serine => cysteine (M00021)
  Assimilatory sulfate reduction, sulfate => H2S (M00176)
